Pathway: Biosynthesis of nucleotide sugars - Sellimonas intestinalis
KEGG pathway sint01250
Organism: Sellimonas intestinalis (Prokaryotes > Bacteria > Clostridia > Sellimonas)
The steps and any description are KEGG's general ones. This genome's genes are matched to them by orthology.
Class: Pathway map

dTDP-L-Rha biosynthesis, Glc-1P => dTDP-L-Rha (module M00793, complete in this genome):
Step 1: D-Glucose 1-phosphate => dTDP-glucose. dTTP + D-Glucose 1-phosphate <=> Diphosphate + dTDP-glucose (R02328, EC 2.7.7.24). Catalysed by glucose-1-phosphate thymidylyltransferase: rfbA (K5I26_13075).
Step 2: dTDP-glucose => dTDP-4-oxo-6-deoxy-D-glucose. dTDP-glucose <=> dTDP-4-oxo-6-deoxy-D-glucose + H2O (R06513, EC 4.2.1.46). Catalysed by dTDP-glucose 4,6-dehydratase: rfbB (K5I26_13080).
Step 3: dTDP-4-oxo-6-deoxy-D-glucose <=> dTDP-4-dehydro-beta-L-rhamnose (R06514, EC 5.1.3.13). Catalysed by dTDP-4-dehydrorhamnose 3,5-epimerase: rfbC (K5I26_13090).
Step 4: dTDP-4-dehydro-beta-L-rhamnose => dTDP-L-rhamnose. dTDP-L-rhamnose + NADP+ <=> dTDP-4-dehydro-beta-L-rhamnose + NADPH + H+ (R02777, EC 1.1.1.133). Catalysed by dTDP-4-dehydrorhamnose reductase: rfbD (K5I26_11645), rfbD (K5I26_13085), K5I26_15070.

UDP-Gal biosynthesis, Gal => UDP-Gal (module M00554, complete in this genome):
Step 1: alpha-D-Galactose => alpha-D-Galactose 1-phosphate. ATP + alpha-D-Galactose <=> ADP + alpha-D-Galactose 1-phosphate (R01092, EC 2.7.1.6). Catalysed by galactokinase: K5I26_09985.
Step 2: alpha-D-Galactose 1-phosphate => UDP-alpha-D-galactose. UDP-glucose + alpha-D-Galactose 1-phosphate <=> D-Glucose 1-phosphate + UDP-alpha-D-galactose (R00955, EC 2.7.7.12). Catalysed by UDPglucose--hexose-1-phosphate uridylyltransferase: galT (K5I26_09990).

UDP-GlcA/GalA biosynthesis, UDP-Glc => UDP-GlcA => UDP-GalA (module M00999, complete in this genome):
Step 1: UDP-glucose => UDP-glucuronate. UDP-glucose + H2O + 2 NAD+ <=> UDP-glucuronate + 2 NADH + 2 H+ (R00286, EC 1.1.1.22). Catalysed by UDPglucose 6-dehydrogenase: K5I26_07275, K5I26_08715, K5I26_14900.
Step 2: UDP-glucuronate <=> UDP-D-galacturonate (R01385, EC 5.1.3.6). Catalysed by UDP-glucuronate 4-epimerase: K5I26_07270.

UDP-Galf biosynthesis, UDP-Glc => UDP-Galf (module M01004, complete in this genome):
Step 1: UDP-glucose <=> UDP-alpha-D-galactose (R00291, EC 5.1.3.2). Catalysed by UDP-glucose 4-epimerase: galE (K5I26_04335), K5I26_08685.
Step 2: UDP-alpha-D-galactose <=> UDP-alpha-D-galactofuranose (R00505, EC 5.4.99.9). Catalysed by UDP-galactopyranose mutase: glf (K5I26_14365).

UDP-MurNAc biosynthesis, Fru-6P => UDP-MurNAc (module M00995, partly present):
Step 1: D-Fructose 6-phosphate => D-Glucosamine 6-phosphate. L-Glutamine + D-Fructose 6-phosphate <=> L-Glutamate + D-Glucosamine 6-phosphate (R00768, EC 2.6.1.16). Catalysed by glutamine---fructose-6-phosphate transaminase (isomerizing): glmS (K5I26_09140).
Step 2: D-Glucosamine 6-phosphate => alpha-D-Glucosamine 1-phosphate. alpha-D-Glucosamine 1-phosphate <=> D-Glucosamine 6-phosphate (R02060, EC 5.4.2.10). Catalysed by phosphoglucosamine mutase: glmM (K5I26_06675).
Step 3: alpha-D-Glucosamine 1-phosphate => N-Acetyl-alpha-D-glucosamine 1-phosphate. Acetyl-CoA + alpha-D-Glucosamine 1-phosphate <=> CoA + N-Acetyl-alpha-D-glucosamine 1-phosphate (R05332, EC 2.3.1.157). Catalysed by glucosamine-1-phosphate N-acetyltransferase: K5I26_12780.
Step 4: N-Acetyl-alpha-D-glucosamine 1-phosphate => UDP-N-acetyl-alpha-D-glucosamine. Reaction R00416. No gene is listed for this step.
Step 5: UDP-N-acetyl-alpha-D-glucosamine => UDP-N-acetyl-3-(1-carboxyvinyl)-D-glucosamine. Phosphoenolpyruvate + UDP-N-acetyl-alpha-D-glucosamine <=> UDP-N-acetyl-3-(1-carboxyvinyl)-D-glucosamine + Orthophosphate (R00660, EC 2.5.1.7). Catalysed by UDP-N-acetylglucosamine 1-carboxyvinyltransferase: K5I26_01980.
Step 6: UDP-N-acetyl-3-(1-carboxyvinyl)-D-glucosamine => UDP-N-acetylmuramate. UDP-N-acetylmuramate + NAD+ <=> UDP-N-acetyl-3-(1-carboxyvinyl)-D-glucosamine + NADH + H+ (R03191, EC 1.3.1.98). Catalysed by UDP-N-acetylmuramate dehydrogenase: murB (K5I26_05395). Alternatively: UDP-N-acetylmuramate + NADP+ <=> UDP-N-acetyl-3-(1-carboxyvinyl)-D-glucosamine + NADPH + H+ (R03192, EC 1.3.1.98). Catalysed by UDP-N-acetylmuramate dehydrogenase: murB.

UDP-Glc biosynthesis, Glc => UDP-Glc (module M00549, partly present):
Step 1: alpha-D-Glucose => alpha-D-Glucose 6-phosphate. ATP + alpha-D-Glucose <=> ADP + alpha-D-Glucose 6-phosphate (R01786, EC 2.7.1.2). Catalysed by glucokinase: K5I26_07705.
Step 2: alpha-D-Glucose 6-phosphate => D-Glucose 1-phosphate. D-Glucose 1-phosphate <=> alpha-D-Glucose 6-phosphate (R00959, EC 5.4.2.2). Catalysed by phosphoglucomutase: K5I26_02805.
Step 3: D-Glucose 1-phosphate => UDP-glucose. Reaction R00289. No gene is listed for this step.

CMP-Neu5Ac biosynthesis, bacteria, UDP-GlcNAc => CMP-Neu5Ac (module M00922, partly present):
Step 1: UDP-N-acetyl-alpha-D-glucosamine => N-Acetyl-D-mannosamine. UDP-N-acetyl-alpha-D-glucosamine + H2O <=> N-Acetyl-D-mannosamine + UDP (R00414, EC 3.2.1.183). Catalysed by UDP-N-acetylglucosamine 2-epimerase (hydrolysing): neuC (K5I26_06375).
Step 2: N-Acetyl-D-mannosamine => N-Acetylneuraminate. N-Acetylneuraminate + Orthophosphate <=> N-Acetyl-D-mannosamine + Phosphoenolpyruvate + H2O (R01804, EC 2.5.1.56). Catalysed by N-acetylneuraminate synthase: neuB (K5I26_06365).
Step 3: N-Acetylneuraminate <=> CMP-N-acetylneuraminate. Reaction R01117. No gene is listed for this step.

Further reactions:
N-Acetyl-D-mannosamine 6-phosphate => N-Acetylneuraminate 9-phosphate. N-Acetylneuraminate 9-phosphate + Orthophosphate <=> N-Acetyl-D-mannosamine 6-phosphate + Phosphoenolpyruvate + H2O (R04435, EC 2.5.1.56). Catalysed by N-acetylneuraminate synthase: neuB.
UDP-2-acetamido-4-dehydro-2,6-dideoxyglucose => UDP-2-acetamido-4-amino-2,4,6-trideoxy-D-galactose. UDP-2-acetamido-4-dehydro-2,6-dideoxyglucose + L-Glutamate <=> UDP-2-acetamido-4-amino-2,4,6-trideoxy-D-galactose + 2-Oxoglutarate (R13442, EC 2.6.1.-). Catalysed by UDP-4-amino-4,6-dideoxy-N-acetyl-beta-L-altrosamine / UDP-2-acetamido-4-dehydro-2,6-dideoxyglucose transaminase: K5I26_13165.
UDP-N-acetyl-alpha-D-glucosamine <=> UDP-N-acetyl-D-mannosamine (R00420, EC 5.1.3.14). Catalysed by UDP-N-acetylglucosamine 2-epimerase (non-hydrolysing): wecB (K5I26_08720).
D-Glucose 1-phosphate => ADP-glucose. ATP + D-Glucose 1-phosphate <=> Diphosphate + ADP-glucose (R00948, EC 2.7.7.27). Catalysed by glucose-1-phosphate adenylyltransferase: glgD (K5I26_02835), K5I26_02840, glgD (K5I26_05510), K5I26_05515.
alpha-D-Glucose 6-phosphate <=> D-Fructose 6-phosphate (R13199, EC 5.3.1.9). Catalysed by glucose-6-phosphate isomerase: K5I26_03115.
UDP-L-arabinose <=> UDP-L-arabinofuranose (R09009, EC 5.4.99.9). Catalysed by UDP-galactopyranose mutase: glf.
D-Fructose => D-Fructose 6-phosphate. ATP + D-Fructose <=> ADP + D-Fructose 6-phosphate (R00760, EC 2.7.1.4). Catalysed by fructokinase: K5I26_10565.

Modules complete in this genome:
UDP-Gal biosynthesis, Gal => UDP-Gal (M00554)
dTDP-L-Rha biosynthesis, Glc-1P => dTDP-L-Rha (M00793)
UDP-GlcA/GalA biosynthesis, UDP-Glc => UDP-GlcA => UDP-GalA (M00999)
UDP-Galf biosynthesis, UDP-Glc => UDP-Galf (M01004)
